Model Exported from COBRA Toolbox (emilpaulitz/PCM): Nicotinate and nicotinamide metabolism
Organism: an organism or community that the file does not name
12 reactions and 43 genes.

- O2, oxygen + Aspartate => Hydrogen peroxide + iminoaspartate in the chloroplast. L-aspartate:oxygen oxidoreductase (EC 1.4.3.16), encoded by ATSus_1_5G22520. Rhea 25876, 25877; KEGG R00481; MetaNetX MNXR198894.
- NAD+ + NADPH <=> NADH + NADP+ in the chloroplast. NADPH:NAD+ oxidoreductase (EC 1.6.1.1, 1.6.1.2, 1.6.1.3), no gene assigned. Rhea 11692, 11693; KEGG R00112; MetaNetX MNXR101898.
- H2O, water + NAD+ => Adenosine 5-monophosphate + 2 H+, proton + Nicotinamide D-ribonucleotide in the chloroplast. NAD+ phosphohydrolase (EC 3.6.1.22, 3.6.1.9), encoded by At5g20070. Rhea 11800, 11801; KEGG R00103; MetaNetX MNXR145755. Imported from aragem model, gpr from Uniprot
- H2O, water + H+, proton + Nicotinamide => Ammonia + Nicotinate in the chloroplast. nicotinamide amidohydrolase (EC 3.5.1.19), encoded by GRMZM2G022192_T01.CDS or GRMZM5G819320_T01.CDS or GRMZM2G022192_T03.CDS or GRMZM5G819320_T02.CDS or GRMZM2G022192_T02.CDS or GRMZM2G443495_T02.CDS or GRMZM2G053466_T07.CDS or GRMZM2G169087_T01.CDS or GRMZM2G117614_T01.CDS or GRMZM2G053466_T08.CDS or GRMZM2G117614_T04.CDS or GRMZM2G111309_T01.CDS or GRMZM2G053466_T04.CDS or GRMZM2G443495_T04.CDS or GRMZM2G443495_T05.CDS or GRMZM2G159542_T02.CDS or GRMZM2G117614_T03.CDS or GRMZM2G443495_T01.CDS or GRMZM2G053466_T03.CDS or GRMZM2G159542_T01.CDS or GRMZM2G053466_T01.CDS or GRMZM2G053466_T02.CDS or GRMZM2G103825_T01.CDS or GRMZM2G023023_T01.CDS or GRMZM2G053466_T06.CDS or GRMZM2G443495_T03.CDS or GRMZM2G117614_T02.CDS or GRMZM2G053466_T05.CDS. Rhea 14545, 14546; KEGG R01268; MetaNetX MNXR101977. Evidence and GPR from Uniprot or BRENDA
- H2O, water + Adenosine 5-triphosphate + 5-Phosphoribosyl 1-pyrophosphate + Nicotinate => Adenosine 5-diphosphate + Orthophosphate + Diphosphate, Pyrophosphate + H+, proton + Nicotinic acid ribonucleotide in the chloroplast. 5-phospho-alpha-D-ribose 1-diphosphate:nicotinate ligase (ADP, diphosphate-forming) (EC 6.3.4.21), encoded by Potri.007G045400 or Potri.005G139800. Rhea 36163, 36164; KEGG R01724; MetaNetX MNXR188489. Evidence and GPR from Uniprot or BRENDA
- Adenosine 5-triphosphate + H+, proton + Nicotinamide D-ribonucleotide => NAD+ + Diphosphate, Pyrophosphate in the chloroplast. ATP:nicotinamide-nucleotide adenylyltransferase (EC 2.7.7.1, 2.7.7.18), encoded by unknown gene. Rhea 21360, 21361; KEGG R00137; MetaNetX MNXR95841. Evidence and GPR from Uniprot or BRENDA
- Adenosine 5-triphosphate + H+, proton + Nicotinic acid ribonucleotide => Diphosphate, Pyrophosphate + Deamino-NAD+ in the chloroplast. ATP:nicotinamide-nucleotide adenylyltransferase (EC 2.7.7.1, 2.7.7.18), encoded by Potri.005G032300 or Potri.013G021900 or Potri.T047200. Rhea 22860, 22861; KEGG R03005; MetaNetX MNXR188513. Evidence and GPR from Uniprot or BRENDA
- H2O, water + Deamino-NAD+ => Adenosine 5-monophosphate + 2 H+, proton + Nicotinic acid ribonucleotide in the chloroplast. deamino-NAD+ nucleotidohydrolase (EC 3.6.1.22, 3.6.1.9), encoded by At5g20070. KEGG R03004; MetaNetX MNXR190936. Imported from aragem model, gpr from Uniprot
- Adenosine 5-triphosphate + Ammonia + Deamino-NAD+ => NAD+ + Diphosphate, Pyrophosphate + Adenosine 5-monophosphate + H+, proton in the chloroplast. deamido-NAD+:ammonia ligase (AMP-forming) (EC 6.3.1.5, 6.3.5.1), encoded by unknown gene. Rhea 21188, 21189; KEGG R00189; MetaNetX MNXR188487. Evidence and GPR from Uniprot or BRENDA
- H2O, water + Adenosine 5-triphosphate + Glutamine + Deamino-NAD+ => NAD+ + Diphosphate, Pyrophosphate + Adenosine 5-monophosphate + Glutamate + H+, proton in the chloroplast. deamido-NAD+:L-glutamine amido-ligase (AMP-forming) (EC 6.3.5.1), encoded by Potri.003G143700 or Potri.001G087400. Rhea 24384, 24385; KEGG R00257; MetaNetX MNXR190938. Evidence and GPR from Uniprot or BRENDA
- H2O, water + NADP+ => NAD+ + Orthophosphate in the chloroplast. NADP+ 2'-phosphohydrolase (EC 3.1.3.108), encoded by GRMZM5G839422_T01.CDS or GRMZM2G110063_T01.CDS or GRMZM2G110063_T02.CDS. Rhea 28050, 28051; KEGG R00118; MetaNetX MNXR101798. Evidence and GPR from Uniprot or BRENDA
- H2O, water + NAD+ + Succinate semialdehyde => NADH + H+, proton + Succinate in the chloroplast. succinate-semialdehyde:NAD+ oxidoreductase (EC 1.2.1.16, 1.2.1.24), encoded by Potri.016G102000 or Potri.010G174000 or Potri.008G081900. Rhea 13217, 13218; KEGG R00713; MetaNetX MNXR104540. Evidence and GPR from Uniprot or BRENDA

Genes: ATSus_1_5G22520, At5g20070, GRMZM5G839422_T01.CDS, GRMZM2G110063_T01.CDS, GRMZM2G110063_T02.CDS, GRMZM2G022192_T01.CDS, GRMZM5G819320_T01.CDS, GRMZM2G022192_T03.CDS, GRMZM5G819320_T02.CDS, GRMZM2G022192_T02.CDS, GRMZM2G443495_T02.CDS, GRMZM2G053466_T07.CDS, GRMZM2G169087_T01.CDS, GRMZM2G117614_T01.CDS, GRMZM2G053466_T08.CDS, GRMZM2G117614_T04.CDS, GRMZM2G111309_T01.CDS, GRMZM2G053466_T04.CDS, GRMZM2G443495_T04.CDS, GRMZM2G443495_T05.CDS, GRMZM2G159542_T02.CDS, GRMZM2G117614_T03.CDS, GRMZM2G443495_T01.CDS, GRMZM2G053466_T03.CDS, GRMZM2G159542_T01.CDS, GRMZM2G053466_T01.CDS, GRMZM2G053466_T02.CDS, GRMZM2G103825_T01.CDS, GRMZM2G023023_T01.CDS, GRMZM2G053466_T06.CDS, GRMZM2G443495_T03.CDS, GRMZM2G117614_T02.CDS, GRMZM2G053466_T05.CDS, Potri.016G102000, Potri.010G174000, Potri.008G081900, Potri.003G143700, Potri.001G087400, Potri.007G045400, Potri.005G139800, Potri.005G032300, Potri.013G021900, Potri.T047200